Fructose and mannose metabolism in Anaerococcus hydrogenalis
Subsystem of 33029.14 (emmamglass/ProbioticsAndWomensHealth), a genome-scale metabolic model of Anaerococcus hydrogenalis. It holds 15 reactions and 23 genes.
The model file names no subsystems; reactions are grouped by the subsystem or pathway that their identifiers have in BiGG, VMH, KEGG or MetaCyc, so a group may be only a fragment of its pathway.
Identifiers like apr:Apre_0873 are KEGG genes, often of other species, which seem to stand in for this genome's matching genes.

- D-Mannose1-phosphate <=> D-mannose-6-phosphate in the cytosol. D-Mannose 6-phosphate 1,6-phosphomutase (EC 5.4.2.8), encoded by apr:Apre_0873.
- D-mannose-6-phosphate <=> 6-O-phosphonato-beta-D-fructofuranose in the cytosol. D-mannose-6-phosphate aldose-ketose-isomerase (EC 5.3.1.8), encoded by apr:Apre_0141.
- NAD + D-mannitol-1-phosphate <=> NADH + H+ + 6-O-phosphonato-beta-D-fructofuranose in the cytosol. D-Mannitol-1-Phosphate:Nad+ 5-Oxidoreductase (EC 1.1.1.140), encoded by str:Sterm_1848.
- PPi + 6-O-phosphonato-beta-D-fructofuranose <=> Phosphate + H+ + 1,6-di-O-phosphonato-beta-D-fructofuranose in the cytosol. Diphosphate:Beta-D-Fructose-6-Phosphate 1-Phosphotransferase (EC 2.7.1.90), encoded by apr:Apre_1588.
- ATP + D-Fructose <=> ADP + H+ + 6-O-phosphonato-beta-D-fructofuranose in the cytosol. ATP:D-fructose 6-phosphotransferase (EC 2.7.1.1, 2.7.1.4), encoded by apr:Apre_0154.
- beta-D-Mannose + Protein N-pros-phosphohistidine <=> D-mannose-6-phosphate + Protein histidine in the cytosol. Protein-N(pai)-phosphohistidine:sugar N(pai)-phosphotransferase (EC 2.7.1.69), encoded by apr:Apre_0200 or apr:Apre_0202 or erb:A4V01_15105.
- D-Mannitol + Protein N-pros-phosphohistidine <=> 1-O-phosphonato-D-mannitol + Protein histidine in the cytosol. Protein-N(pai)-phosphohistidine:sugar N(pai)-phosphotransferase (EC 2.7.1.69), encoded by dat:HRM2_08670 or puf:UFO1_0940 or bmeg:BG04_2474.
- Sorbitol + Protein N-pros-phosphohistidine <=> D-mannitol-1-phosphate + Protein histidine in the cytosol. Protein-N(pai)-phosphohistidine:sugar N(pai)-phosphotransferase (EC 2.7.1.69), encoded by cia:BEN51_02145 or cia:BEN51_02150 or gmo:NCTC11323_01510.
- NAD + D-mannitol-1-phosphate <=> NADH + H+ + D-fructose-6-phosphate in the cytosol. D-sorbitol-6-phosphate:NAD 2-oxidoreductase (EC 1.1.1.140), encoded by selt:BCS37_11145.
- D-Fructose + Protein N-pros-phosphohistidine <=> D-fructose-1-phosphate + Protein histidine in the cytosol. Protein-N(pai)-phosphohistidine:sugar N(pai)-phosphotransferase (EC 2.7.1.69), encoded by apr:Apre_0383.
- D-fructose-1-phosphate + ATP <=> ADP + H+ + D-fructose-1,6-bisphosphate in the cytosol. Fructose-1-Phosphate Kinase (EC 2.7.1.56), encoded by apr:Apre_0435 or apr:Apre_0382.
- D-fructose-1-phosphate <=> Glycerone-phosphate + D-Glyceraldehyde in the cytosol. D-Fructose 1-phosphate D-glyceraldehyde-3-phosphate-lyase (EC 4.1.2.13), encoded by apr:Apre_0749.
- GTP + D-Mannose1-phosphate => GDP-mannose + PPi in the cytosol. Mannose-1-Phosphate Guanylyltransferase (EC 2.7.7.13), encoded by ful:C4N20_04100.
- NAD + Sorbitol <=> D-Fructose + NADH + H+ in the cytosol. D-Glucitol:NAD+ 2-oxidoreductase (EC 1.1.1.124, 1.1.1.138, 1.1.1.14), encoded by cst:CLOST_0774.
- D-Allose 6-phosphate <=> Allulose 6-phosphate in the cytosol. D-Allose-6-Phosphate Aldose-Ketose-Isomerase (EC 5.3.1.-), encoded by apr:Apre_0972 or tep:TepRe1_2218.